Reactions with no subsystem in an organism or community that the file does not name
Subsystem of iJL197 (jclachance/iJL208), a genome-scale metabolic model of an organism or community that the file does not name. It holds 6 reactions and 5 genes.

- GTP + H+ + D-Mannose 1-phosphate -> GDP-D-mannose + Phosphate in the cytosol. Mannose-1-phosphate guanylyltransferase (GDP) (EC 2.7.7.22), encoded by Mfl278.
- D-galactose [extracellular space] + Phosphoenolpyruvate [cytosol] -> D-Galactose-6-phosphate [cytosol] + Pyruvate [cytosol]. D-galactose transport via PEP:Pyr PTS, encoded by ptsG_1 and Mfl565.
- D-Galactose-6-phosphate <-> Alpha-D-Galactose 1-phosphate in the cytosol. Phosphogalactomutase, encoded by Mfl120.
- Alpha-D-Galactose 1-phosphate + H+ + UTP -> Diphosphate + UDPgalactose in the cytosol. Galactose 1 phosphate uridylyltransferase (EC 2.7.7.10, 2.7.7.64), encoded by hit1.
- ATP + D-Tagatose 6-phosphate <-> ADP + H+ + D-Tagatose 1,6-biphosphate in the cytosol. Phosphofructokinase tagatose (EC 2.7.1.11, 2.7.1.144, 2.7.1.56), no gene assigned.
- ATP + Sedoheptulose 7-phosphate <-> ADP + H+ + Sedoheptulose 1,7-bisphosphate in the cytosol. Phosphofructokinase Sedoheptulose (EC 2.7.1, 2.7.1.11), no gene assigned.

Genes: Mfl278, ptsG_1, Mfl565, Mfl120, hit1